Pathway: Metabolic pathways - Drosophila hydei (part 5 of 9)
KEGG pathway dhe01100
Organism: Drosophila hydei (Eukaryotes > Animals > Insects > Diptera)
Derived from the reference map by orthology, which does not show that the pathway is active here.

[Melatonin biosynthesis, animals, tryptophan => serotonin => melatonin (module M00037, partly present)]
Step 3: Serotonin <=> N-Acetylserotonin. Acetyl-CoA + Serotonin <=> CoA + N-Acetylserotonin (R02911, EC 2.3.1.87). Catalysed by arylalkylamine N-acetyltransferase: speck (111600616), 115482737.
Step 4: N-Acetylserotonin <=> Melatonin. Reaction R03130. No gene is listed for this step.

[Galactose degradation, Leloir pathway, galactose => alpha-D-glucose-1P (module M00632, partly present)]
Step 1: D-Galactose <=> alpha-D-Galactose (R10619, EC 5.1.3.3). Catalysed by aldose 1-epimerase: 111596757, 111600460, 111600936, 111600995.
Step 2: alpha-D-Galactose <=> alpha-D-Galactose 1-phosphate. Reaction R01092. No gene is listed for this step.
Step 3: alpha-D-Galactose 1-phosphate + UDP-glucose <=> UDP-alpha-D-galactose + D-Glucose 1-phosphate. UDP-glucose + alpha-D-Galactose 1-phosphate <=> D-Glucose 1-phosphate + UDP-alpha-D-galactose (R00955, EC 2.7.7.12). Catalysed by UDPglucose--hexose-1-phosphate uridylyltransferase: Galt (111605042).
Step 4: UDP-alpha-D-galactose <=> UDP-glucose. UDP-glucose <=> UDP-alpha-D-galactose (R00291, EC 5.1.3.2). Catalysed by UDP-glucose 4-epimerase: Gale (111598758).

[Dermatan sulfate degradation (module M00076, partly present)]
Step 1: Dermatan sulfate <=> (GalNAc)2 (GlcA)1 (LIdoA)1 (S)3. Reaction R07820. No gene is listed for this step.
Step 2: (GalNAc)2 (GlcA)1 (LIdoA)1 (S)3 <=> (GalNAc)2 (GlcA)1 (LIdoA)1 (S)2. G13041 + H2O <=> G13042 + Sulfate (R07821, EC 3.1.6.13). Catalysed by iduronate 2-sulfatase: Ids.
Step 3: (GalNAc)2 (GlcA)1 (LIdoA)1 (S)2 <=> (GalNAc)2 (GlcA)1 (S)2. G13042 + H2O <=> G12336 + L-Iduronic acid (R07822, EC 3.2.1.76). Catalysed by L-iduronidase: 111602469.
Step 4: (GalNAc)2 (GlcA)1 (S)2 <=> (GalNAc)2 (GlcA)1 (S)1. G12336 + H2O <=> G13043 + Sulfate (R07823, EC 3.1.6.12). Catalysed by arylsulfatase B: 111593491.
Step 5: (GalNAc)2 (GlcA)1 (S)1 <=> DWA-2. Reaction R07824. No gene is listed for this step.

[CMP-Neu5Ac/Neu5Gc biosynthesis, animals, UDP-GlcNAc => CMP-Neu5Ac => CMP-Neu5Gc (module M00955, partly present)]
Step 1: UDP-N-acetyl-alpha-D-glucosamine <=> N-Acetyl-D-mannosamine. Reaction R00414. No gene is listed for this step.
Step 2: N-Acetyl-D-mannosamine <=> N-Acetyl-D-mannosamine 6-phosphate. Reaction R02705. No gene is listed for this step.
Step 3: N-Acetyl-D-mannosamine 6-phosphate <=> N-Acetylneuraminate 9-phosphate. N-Acetylneuraminate 9-phosphate + Orthophosphate <=> N-Acetyl-D-mannosamine 6-phosphate + Phosphoenolpyruvate + H2O (R04435, EC 2.5.1.56, 2.5.1.57). Catalysed by sialic acid synthase: NANS (111601415).
Step 4: N-Acetylneuraminate 9-phosphate <=> N-Acetylneuraminate. N-Acetylneuraminate 9-phosphate + H2O <=> N-Acetylneuraminate + Orthophosphate (R01805, EC 3.1.3.29). Catalysed by N-acylneuraminate-9-phosphatase: 111592843.
Step 5: N-Acetylneuraminate <=> CMP-N-acetylneuraminate. CTP + N-Acetylneuraminate <=> Diphosphate + CMP-N-acetylneuraminate (R01117, EC 2.7.7.43). Catalysed by N-acylneuraminate/3-deoxy-D-glycero-D-galacto-nononate cytidylyltransferase: Csas (111605622).
Step 6: CMP-N-acetylneuraminate <=> CMP-N-glycoloylneuraminate. Reaction R01115. No gene is listed for this step.

[C19-Steroid hormone biosynthesis, pregnenolone => testosterone => dihydrotestosterone (module M00976, partly present)]
Step 1: Pregnenolone <=> 17alpha-Hydroxypregnenolone. Reaction R03783. No gene is listed for this step.
Step 2: 17alpha-Hydroxypregnenolone <=> Dehydroepiandrosterone. Reaction R08517. No gene is listed for this step.
Step 3: Dehydroepiandrosterone <=> Androstenedione. Dehydroepiandrosterone + NAD+ <=> Androstenedione + NADH + H+ (R01837, EC 1.1.1.145, 5.3.3.1). Catalysed by 3beta-hydroxy-Delta5-steroid dehydrogenase / steroid Delta-isomerase: 111602930.
Step 4: Androstenedione <=> Testosterone. Testosterone + NAD+ <=> Androstenedione + NADH + H+ (R01836, EC 1.1.1.239). Catalysed by 17beta-estradiol 17-dehydrogenase / 3alpha(17beta)-hydroxysteroid dehydrogenase (NAD+) / 3-oxoacyl-[acyl-carrier protein] reductase alpha subunit: 111601619.
Step 5: Testosterone <=> Dihydrotestosterone. Dihydrotestosterone + NADP+ <=> Testosterone + NADPH + H+ (R02497, EC 1.3.1.22). Catalysed by 3-oxo-5-alpha-steroid 4-dehydrogenase 3 / polyprenol reductase: 111596226.

[Inositol phosphate metabolism, Ins(1,3,4)P3 => phytate (module M00132, partly present)]
Step 1: 1D-myo-Inositol 1,3,4-trisphosphate <=> 1D-myo-Inositol 1,3,4,6-tetrakisphosphate. Reaction R03429. No gene is listed for this step.
Step 2: 1D-myo-Inositol 1,3,4,6-tetrakisphosphate <=> 1D-myo-Inositol 1,3,4,5,6-pentakisphosphate. ATP + 1D-myo-Inositol 1,3,4,6-tetrakisphosphate <=> ADP + 1D-myo-Inositol 1,3,4,5,6-pentakisphosphate (R03478, EC 2.7.1.140). Catalysed by inositol-polyphosphate multikinase: Ipk2 (111599180).
Step 3: 1D-myo-Inositol 1,3,4,5,6-pentakisphosphate <=> Phytic acid. Phytic acid + ADP <=> 1D-myo-Inositol 1,3,4,5,6-pentakisphosphate + ATP (R05202, EC 2.7.1.158). Catalysed by inositol-pentakisphosphate 2-kinase: Ipk1 (111602084).

[Sulfoglycolipids biosynthesis, ceramide/1-alkyl-2-acylglycerol => sulfatide/seminolipid (module M00067, partly present)]
Step 1: N-Acylsphingosine <=> Galactosylceramide. UDP-alpha-D-galactose + N-Acylsphingosine <=> UDP + Galactosylceramide (R01500, EC 2.4.1.47). Catalysed by ceramide galactosyltransferase: Ugt50B3 (111605641).
Step 2: Galactosylceramide <=> Sulfatide. Reaction R04017. No gene is listed for this step.
Step 3: New starting compound: 1-Alkyl-2-acylglycerol <=> Galactosyl-1-alkyl-2-acylglycerol. 1-Alkyl-2-acylglycerol + UDP-alpha-D-galactose <=> Galactosyl-1-alkyl-2-acylglycerol + UDP (R10804, EC 2.4.1.47). Catalysed by ceramide galactosyltransferase: Ugt50B3.
Step 4: Galactosyl-1-alkyl-2-acylglycerol <=> Seminolipid. Reaction R10805. No gene is listed for this step.

[Phosphatidylethanolamine (PE) biosynthesis, PA => PS => PE (module M00093, partly present)]
Step 1: Phosphatidate <=> CDP-diacylglycerol. CTP + Phosphatidate <=> Diphosphate + CDP-diacylglycerol (R01799, EC 2.7.7.41). Catalysed by phosphatidate cytidylyltransferase: Cds (111601732).
Step 2: CDP-diacylglycerol <=> Phosphatidylserine. Reaction R01800. No gene is listed for this step.
Step 3: Phosphatidylserine <=> Phosphatidylethanolamine. Phosphatidylserine <=> Phosphatidylethanolamine + CO2 (R02055, EC 4.1.1.65). Catalysed by phosphatidylserine decarboxylase: Pisd (111604195).

[Further reactions]
  (25R)-3alpha,7alpha,12alpha-Trihydroxy-5beta-cholestan-26-oyl-CoA <=> (25S)-3alpha,7alpha,12alpha-Trihydroxy-5beta-cholestan-26-oyl-CoA (R08734, EC 5.1.99.4). Catalysed by alpha-methylacyl-CoA racemase: Amacr (111594705).
  (25R)-3alpha,7alpha-Dihydroxy-5beta-cholestanoyl-CoA <=> (25S)-3alpha,7alpha-Dihydroxy-5beta-cholestanoyl-CoA (R08739, EC 5.1.99.4). Catalysed by alpha-methylacyl-CoA racemase: Amacr.
  4,4-Dimethyl-5alpha-cholesta-8,14,24-trien-3beta-ol <=> 14-Demethyllanosterol. 14-Demethyllanosterol + NADP+ <=> 4,4-Dimethyl-5alpha-cholesta-8,14,24-trien-3beta-ol + NADPH + H+ (R05639, EC 1.3.1.70). Catalysed by Delta14-sterol reductase (lamin-B receptor): LBR (111601217).
  OPC8-CoA <=> trans-2-Enoyl-OPC8-CoA. OPC8-CoA + FAD <=> trans-2-Enoyl-OPC8-CoA + FADH2 (R07888, EC 1.3.3.6). Catalysed by acyl-CoA oxidase: Acox3, 111592551, Acox57D-p, 111593576, Acox57D-d, 111602421, ACOX1.
  OPC6-CoA <=> trans-2-Enoyl-OPC6-CoA. OPC6-CoA + FAD <=> trans-2-Enoyl-OPC6-CoA + FADH2 (R07892, EC 1.3.3.6). Catalysed by acyl-CoA oxidase: Acox3, 111592551, Acox57D-p, 111593576, Acox57D-d, 111602421, ACOX1.
  OPC4-CoA <=> trans-2-Enoyl-OPC4-CoA. OPC4-CoA + FAD <=> trans-2-Enoyl-OPC4-CoA + FADH2 (R07896, EC 1.3.3.6). Catalysed by acyl-CoA oxidase: Acox3, 111592551, Acox57D-p, 111593576, Acox57D-d, 111602421, ACOX1.
  4-Coumarate <=> p-Coumaroyl-CoA. ATP + 4-Coumarate + CoA <=> AMP + Diphosphate + p-Coumaroyl-CoA (R01616, EC 6.2.1.12). Catalysed by 4-coumarate--CoA ligase: pdgy (111591889), 111592528, 111592898, 111593562, 111594331, 111596499, 111602576, 111604977, 115483193.
  Pyruvate <=> Oxaloacetate. ATP + Pyruvate + HCO3- <=> ADP + Orthophosphate + Oxaloacetate (R00344, EC 6.4.1.1). Catalysed by pyruvate carboxylase: 111600020, 111600143.
  Citrate <=> Acetyl-CoA. ATP + Citrate + CoA <=> ADP + Orthophosphate + Acetyl-CoA + Oxaloacetate (R00352, EC 2.3.3.8). Catalysed by ATP citrate (pro-S)-lyase: ATPCL (111594006).
  2-Oxoglutarate <=> L-Glutamate. L-Glutamate + NADP+ + H2O <=> 2-Oxoglutarate + Ammonia + NADPH + H+ (R00248, EC 1.4.1.3). Catalysed by glutamate dehydrogenase (NAD(P)+): 111596601, 111596602, Gdh (111598274).
  D-Erythrose 4-phosphate + Glycerone phosphate <=> Sedoheptulose 1,7-bisphosphate. Sedoheptulose 1,7-bisphosphate <=> Glycerone phosphate + D-Erythrose 4-phosphate (R01829, EC 4.1.2.13). Catalysed by fructose-bisphosphate aldolase, class I: 111600241, 111600252.
  3-Methyl-2-oxobutanoic acid <=> L-Valine. L-Valine + 2-Oxoglutarate <=> 3-Methyl-2-oxobutanoic acid + L-Glutamate (R01214, EC 2.6.1.42). Catalysed by branched-chain amino acid aminotransferase: Bcat.
  (S)-3-Methyl-2-oxopentanoic acid <=> L-Isoleucine. L-Isoleucine + 2-Oxoglutarate <=> (S)-3-Methyl-2-oxopentanoic acid + L-Glutamate (R02199, EC 2.6.1.42). Catalysed by branched-chain amino acid aminotransferase: Bcat.
  Dolichyl phosphate D-mannose + [Protein]-L-serine <=> (Man)1 (Ser/Thr)1. Dolichyl phosphate D-mannose + [Protein]-L-serine <=> Dolichyl phosphate + G13027 (R07620, EC 2.4.1.109). Catalysed by dolichyl-phosphate-mannose-protein mannosyltransferase: twisted (111591979), 111592764, rt (115482728).
  (GalNAc)1 (GlcNAc)1 (Man)1 (Rib-ol)1 (P)2 (Ser/Thr)1 <=> (GalNAc)1 (GlcNAc)1 (Man)1 (Rib-ol)2 (P)3 (Ser/Thr)1. G13093 + CDP-ribitol <=> G13094 + CMP (R12295, EC 2.7.8.-). Catalysed by fukutin-related protein: 111593991.
  (GalNAc)1 (GlcNAc)1 (Man)1 (Rib-ol)2 (Xyl)1 (P)3 (Ser/Thr)1 <=> (GalNAc)1 (GlcA)1 (GlcNAc)1 (Man)1 (Rib-ol)2 (Xyl)1 (P)3 (Ser/Thr)1. G13095 + UDP-D-glucuronate <=> G13096 + UDP (R12296, EC 2.4.1.-). Catalysed by beta-1,4-glucuronyltransferase 1: 111592915, 111602245.
  D-Glycerate <=> 2-Phospho-D-glycerate. D-Glycerate + ATP <=> 2-Phospho-D-glycerate + ADP (R08572, EC 2.7.1.165). Catalysed by glycerate 2-kinase: 111599340.
  L-Glutamate <=> L-Glutamyl-tRNA(Glu). tRNA(Glu) + L-Glutamate + ATP <=> L-Glutamyl-tRNA(Glu) + Diphosphate + AMP (R05578, EC 6.1.1.17). Catalysed by glutamyl-tRNA synthetase: GluRS-m (111604721); bifunctional glutamyl/prolyl-tRNA synthetase: GluProRS (111602782).
  Malonyl-[acp] methyl ester <=> 3-Ketoglutaryl-[acp] methyl ester. Malonyl-[acp] methyl ester + Malonyl-[acyl-carrier protein] <=> 3-Ketoglutaryl-[acp] methyl ester + CO2 + Acyl-carrier protein (R10115, EC 2.3.1.179). Catalysed by 3-oxoacyl-[acyl-carrier-protein] synthase II: 111594423.
  Glutaryl-[acp] methyl ester <=> 3-Ketopimeloyl-[acp] methyl ester. Glutaryl-[acp] methyl ester + Malonyl-[acyl-carrier protein] <=> 3-Ketopimeloyl-[acp] methyl ester + CO2 + Acyl-carrier protein (R10119, EC 2.3.1.179). Catalysed by 3-oxoacyl-[acyl-carrier-protein] synthase II: 111594423.
  Uridine <=> alpha-D-Ribose 1-phosphate. Uridine + Orthophosphate <=> Uracil + alpha-D-Ribose 1-phosphate (R01876, EC 2.4.2.3). Catalysed by uridine phosphorylase: 111596173, 111596174, 111596181.
  Riboflavin <=> FMN. ATP + Riboflavin <=> ADP + FMN (R00549, EC 2.7.1.26). Catalysed by riboflavin kinase: Rfk (111595283).
  FMN <=> FAD. ATP + FMN <=> Diphosphate + FAD (R00161, EC 2.7.7.2). Catalysed by FAD synthetase: Flad1 (111593452).
  5-Methoxy-2-methyl-3-(all-trans-polyprenyl)benzene-1,4-diol <=> 3-Demethylubiquinol. 5-Methoxy-2-methyl-3-(all-trans-polyprenyl)benzene-1,4-diol + Reduced acceptor + Oxygen <=> 3-Demethylubiquinol + Acceptor + H2O (R12067, EC 1.14.99.60). Catalysed by 3-demethoxyubiquinol 3-hydroxylase: Coq7.
  L-Cystathionine <=> L-Homocysteine. L-Cystathionine + H2O <=> L-Homocysteine + Ammonia + Pyruvate (R01286, EC 4.4.1.13). Catalysed by kynurenine---oxoglutarate transaminase / cysteine-S-conjugate beta-lyase / glutamine---phenylpyruvate transaminase: Kyat (111593314).
  (GlcNAc)3 (Man)5 (Asn)1 <=> (GlcNAc)3 (Man)3 (Asn)1. G00013 + 2 H2O <=> G00014 + 2 alpha-D-Mannose (R05984, EC 3.2.1.114). Catalysed by alpha-mannosidase II: alpha-Man-IIa (111593673).
  (GlcNAc)3 (Man)3 (Asn)1 <=> (GlcNAc)4 (Man)3 (Asn)1. UDP-N-acetyl-D-glucosamine + G00014 <=> UDP + G00015 (R05985, EC 2.4.1.143). Catalysed by alpha-1,6-mannosyl-glycoprotein beta-1,2-N-acetylglucosaminyltransferase: Mgat2 (111596410), 111599480.
  (GlcNAc)4 (Man)3 (Asn)1 <=> (GlcNAc)5 (Man)3 (Asn)1. UDP-N-acetyl-D-glucosamine + G00015 <=> UDP + G00019 (R05986, EC 2.4.1.144). Catalysed by beta-1,4-mannosyl-glycoprotein beta-1,4-N-acetylglucosaminyltransferase: 111605527.
  (GlcNAc)4 (Man)3 (Asn)1 <=> Core fucose. GDP-L-fucose + G00015 <=> GDP + Core fucose (R05988, EC 2.4.1.68). Catalysed by glycoprotein 6-alpha-L-fucosyltransferase: FucT6 (111605113).
  5-Carboxy-2-pentenoyl-CoA <=> (3S)-3-Hydroxyadipyl-CoA. 5-Carboxy-2-pentenoyl-CoA + H2O <=> (3S)-3-Hydroxyadipyl-CoA (R06942, EC 4.2.1.17). Catalysed by enoyl-CoA hydratase: Echs1; enoyl-CoA hydratase / long-chain 3-hydroxyacyl-CoA dehydrogenase: Mtpalpha.
  D-Fructose 6-phosphate <=> D-Mannose 6-phosphate. D-Mannose 6-phosphate <=> D-Fructose 6-phosphate (R00772, EC 5.3.1.8). Catalysed by mannose-6-phosphate isomerase: Mpi (111602721).
  Oxaloacetate <=> L-Aspartate. L-Aspartate + 2-Oxoglutarate <=> Oxaloacetate + L-Glutamate (R00355, EC 2.6.1.1). Catalysed by aspartate aminotransferase, cytoplasmic: 111597346, Got1, 111605092; aspartate aminotransferase, mitochondrial: Got2.
  Pyruvate <=> L-Alanine. L-Alanine + 2-Oxoglutarate <=> Pyruvate + L-Glutamate (R00258, EC 2.6.1.2). Catalysed by alanine transaminase: 111596884.
  7,8-Dihydroneopterin 3'-triphosphate <=> 6-Carboxy-5,6,7,8-tetrahydropterin. 7,8-Dihydroneopterin 3'-triphosphate + H2O <=> 6-Carboxy-5,6,7,8-tetrahydropterin + Acetaldehyde + Triphosphate (R09959, EC 4.1.2.50). Catalysed by 6-pyruvoyltetrahydropterin/6-carboxytetrahydropterin synthase: purple.
  Acetate <=> Acetyl-CoA. ATP + Acetate + CoA <=> AMP + Diphosphate + Acetyl-CoA (R00235, EC 6.2.1.1). Catalysed by acetyl-CoA synthetase: AcCoAS (111594356).
  2-Oxo-3-hydroxy-4-phosphobutanoate <=> O-Phospho-4-hydroxy-L-threonine. O-Phospho-4-hydroxy-L-threonine + 2-Oxoglutarate <=> 2-Oxo-3-hydroxy-4-phosphobutanoate + L-Glutamate (R05085, EC 2.6.1.52). Catalysed by phosphoserine aminotransferase: 111595231.
  Pyridoxine phosphate <=> Pyridoxal phosphate. Pyridoxine phosphate + Oxygen <=> Hydrogen peroxide + Pyridoxal phosphate (R00278, EC 1.4.3.5). Catalysed by pyridoxamine 5'-phosphate oxidase: 111602714, sgll (111602715).
  Thiamin monophosphate <=> Thiamine. Thiamin monophosphate + H2O <=> Thiamine + Orthophosphate (R02135, EC 3.1.3.1, 3.1.3.2). Catalysed by alkaline phosphatase: Alp9, Alp10, 111593691, Alp13, Alp4, Alp12, Alp1, Alp11, Alp5, Alp7, Alp6, 111605229; low molecular weight phosphotyrosine protein phosphatase: Argp (111594469), 111594470, 111594471.
  Thiamine <=> Thiamin diphosphate. ATP + Thiamine <=> AMP + Thiamin diphosphate (R00619, EC 2.7.6.2). Catalysed by thiamine pyrophosphokinase: 111596454.
  L-Tryptophan <=> Tryptamine. L-Tryptophan <=> Tryptamine + CO2 (R00685, EC 4.1.1.105, 4.1.1.28). Catalysed by aromatic-L-amino-acid/L-tryptophan decarboxylase: 111600378.
  17alpha-Hydroxypregnenolone <=> 17alpha-Hydroxyprogesterone. 17alpha-Hydroxypregnenolone + NAD+ <=> 17alpha-Hydroxyprogesterone + NADH + H+ (R03327, EC 1.1.1.145, 5.3.3.1). Catalysed by 3beta-hydroxy-Delta5-steroid dehydrogenase / steroid Delta-isomerase: 111602930.
  Pregnenolone <=> Progesterone. Pregnenolone + NAD+ <=> Progesterone + NADH + H+ (R02216, EC 1.1.1.145, 5.3.3.1). Catalysed by 3beta-hydroxy-Delta5-steroid dehydrogenase / steroid Delta-isomerase: 111602930.
  [Protein]-L-serine + UDP-N-acetyl-D-galactosamine <=> Tn antigen. UDP-N-acetyl-D-galactosamine + [Protein]-L-serine <=> UDP + Tn antigen (R05907, EC 2.4.1.41). Catalysed by polypeptide N-acetylgalactosaminyltransferase: Pgant3 (111593828), Pgant9 (111594729), 111596147, Pgant8 (111597339), Pgant6 (111597488), Pgant1 (111597700), Pgant4 (111598955), Pgant5 (111599315), Pgant2 (111599370), Pgant35A (111600379), Pgant7 (111603175).
  Tn antigen <=> Thomsen-Friedenreich antigen. UDP-D-galactose + Tn antigen <=> UDP + Thomsen-Friedenreich antigen (R05908, EC 2.4.1.122). Catalysed by glycoprotein-N-acetylgalactosamine 3-beta-galactosyltransferase: 111593660, 111596042, 111597207, 111597209, 111597211, 111597212, C1GalTA (111597214), 111597216, 111597338, 111597511.
  L-Threonine <=> 2-Oxobutanoate. L-Threonine <=> 2-Oxobutanoate + Ammonia (R00996, EC 4.3.1.19). Catalysed by threonine dehydratase: 111595693.
  L-Cystathionine <=> L-Cysteine. L-Cystathionine + H2O <=> L-Cysteine + Ammonia + 2-Oxobutanoate (R01001, EC 4.4.1.1). Catalysed by cystathionine gamma-lyase: 111594618, 111597791.
  L-Tyrosine <=> Tyramine. L-Tyrosine <=> Tyramine + CO2 (R00736, EC 4.1.1.28). Catalysed by aromatic-L-amino-acid/L-tryptophan decarboxylase: 111600378.
  (2R)-3-Sulfolactate <=> 3-Sulfopyruvate. (2R)-3-Sulfolactate + NAD+ <=> 3-Sulfopyruvate + NADH + H+ (R07136, EC 1.1.1.37). Catalysed by malate dehydrogenase: Mdh1; malate dehydrogenase: Mdh2, 111596571, 111600545, 111600595.
  N-Acetylornithine <=> L-Ornithine. N-Acetylornithine + H2O <=> Acetate + L-Ornithine (R00669, EC 3.5.1.14). Catalysed by aminoacylase: 111599611, 111599613, 111599614, 111599619, 111600558.
  L-Aspartate <=> beta-Alanine. L-Aspartate <=> beta-Alanine + CO2 (R00489, EC 4.1.1.11, 4.1.1.15). Catalysed by glutamate decarboxylase: Gad1; sulfinoalanine decarboxylase / aspartate 1-decarboxylase: black (111594663), 111605686.
  Acetoacetate <=> (R)-3-Hydroxybutanoate. (R)-3-Hydroxybutanoate + NAD+ <=> Acetoacetate + NADH + H+ (R01361, EC 1.1.1.30). Catalysed by 3-hydroxybutyrate dehydrogenase: 111597273.
  L-Serine <=> Pyruvate. L-Serine <=> Pyruvate + Ammonia (R00220, EC 4.3.1.19). Catalysed by threonine dehydratase: 111595693.
  Spermine <=> 3-Aminopropanal. Spermine + Oxygen + H2O <=> Spermidine + 3-Aminopropanal + Hydrogen peroxide (R09076, EC 1.5.3.16). Catalysed by spermine oxidase: 111601118, 111601119, 111604829, 111605232.
  3-Aminopropanal <=> beta-Alanine. 3-Aminopropanal + NAD+ + H2O <=> beta-Alanine + NADH + H+ (R00904, EC 1.2.1.3). Catalysed by aldehyde dehydrogenase (NAD+): 111597763, Aldh, 111605487; aldehyde dehydrogenase family 7 member A1: Aldh7A1.
  N-Acetyl-alpha-D-galactosamine 1-phosphate <=> UDP-N-acetyl-D-galactosamine. UTP + N-Acetyl-alpha-D-galactosamine 1-phosphate <=> Diphosphate + UDP-N-acetyl-D-galactosamine (R10183, EC 2.7.7.83). Catalysed by UDP-N-acetylglucosamine/UDP-N-acetylgalactosamine diphosphorylase: mmy.
  (S)-Malate <=> Pyruvate + CO2. (S)-Malate + NADP+ <=> Pyruvate + CO2 + NADPH + H+ (R00216, EC 1.1.1.40). Catalysed by malate dehydrogenase (oxaloacetate-decarboxylating)(NADP+): 111594119, 111594126, Men (111596553), Men-b (111598816).
  Sulfate <=> Adenylyl sulfate. ATP + Sulfate <=> Diphosphate + Adenylyl sulfate (R00529, EC 2.7.7.4). Catalysed by 3'-phosphoadenosine 5'-phosphosulfate synthase: Papss (111604423).
  Adenylyl sulfate <=> 3'-Phosphoadenylyl sulfate. ATP + Adenylyl sulfate <=> ADP + 3'-Phosphoadenylyl sulfate (R00509, EC 2.7.1.25). Catalysed by 3'-phosphoadenosine 5'-phosphosulfate synthase: Papss.
  2,5-Dioxopentanoate <=> 2-Oxoglutarate. 2,5-Dioxopentanoate + NADP+ + H2O <=> 2-Oxoglutarate + NADPH + H+ (R00264, EC 1.2.1.3). Catalysed by aldehyde dehydrogenase (NAD+): 111597763, Aldh, 111605487.
  Phenylpyruvate <=> L-Phenylalanine. L-Phenylalanine + 2-Oxoglutarate <=> Phenylpyruvate + L-Glutamate (R00694, EC 2.6.1.1, 2.6.1.5). Catalysed by tyrosine aminotransferase: Tat; aspartate aminotransferase, cytoplasmic: 111597346, Got1, 111605092; aspartate aminotransferase, mitochondrial: Got2.
  L-Glutamate 5-semialdehyde <=> L-Glutamate. L-Glutamate 5-semialdehyde + NADP+ + H2O <=> L-Glutamate + NADPH + H+ (R13148, EC 1.2.1.88). Catalysed by 1-pyrroline-5-carboxylate dehydrogenase: P5CDh1 (111594908), P5CDh2 (111599431).
  Sarcosine <=> Glycine. Sarcosine + Tetrahydrofolate + Electron-transferring flavoprotein <=> Glycine + 5,10-Methylenetetrahydrofolate + Reduced electron-transferring flavoprotein (R00611, EC 1.5.8.3). Catalysed by sarcosine dehydrogenase: Sardh (111600959).
  D-Mannose 6-phosphate <=> 3-Deoxy-D-glycero-D-galacto-non-2-ulopyranosonate 9-phosphate. Phosphoenolpyruvate + D-Mannose 6-phosphate + H2O <=> 3-Deoxy-D-glycero-D-galacto-non-2-ulopyranosonate 9-phosphate + Orthophosphate (R11439, EC 2.5.1.132). Catalysed by sialic acid synthase: NANS.
  3-Deoxy-D-glycero-D-galacto-non-2-ulopyranosonate <=> CMP-3-deoxy-D-glycero-D-galacto-non-2-ulopyranosonate. CTP + 3-Deoxy-D-glycero-D-galacto-non-2-ulopyranosonate <=> Diphosphate + CMP-3-deoxy-D-glycero-D-galacto-non-2-ulopyranosonate (R11441, EC 2.7.7.92). Catalysed by N-acylneuraminate/3-deoxy-D-glycero-D-galacto-nononate cytidylyltransferase: Csas.
  UDP-glucuronate <=> UDP-D-xylose. UDP-glucuronate <=> UDP-D-xylose + CO2 (R01384, EC 4.1.1.35). Catalysed by UDP-glucuronate decarboxylase: Uxs (111598202).
  myo-Inositol <=> D-Glucuronate. myo-Inositol + Oxygen <=> D-Glucuronate + H2O (R01184, EC 1.13.99.1). Catalysed by inositol oxygenase: 111601861.
  N-Acetyl-D-glucosamine <=> N-Acetyl-D-glucosamine 6-phosphate. ATP + N-Acetyl-D-glucosamine <=> ADP + N-Acetyl-D-glucosamine 6-phosphate (R01201, EC 2.7.1.59). Catalysed by N-acetylglucosamine kinase: 111602625.
  N-Acylsphingosine <=> Glucosylceramide. UDP-glucose + N-Acylsphingosine <=> UDP + Glucosylceramide (R01497, EC 2.4.1.80). Catalysed by ceramide glucosyltransferase: GlcT (111597107).
  Betaine aldehyde <=> Betaine. Betaine aldehyde + NAD+ + H2O <=> Betaine + NADH + 2 H+ (R02565, EC 1.2.1.8). Catalysed by aldehyde dehydrogenase family 7 member A1: Aldh7A1.
  Betaine aldehyde <=> Betaine. Betaine aldehyde + NADP+ + H2O <=> Betaine + NADPH + 2 H+ (R02566, EC 1.2.1.8). Catalysed by aldehyde dehydrogenase family 7 member A1: Aldh7A1.
  Lactosylceramide <=> Globotriaosylceramide. UDP-D-galactose + Lactosylceramide <=> UDP + Globotriaosylceramide (R05960, EC 2.4.1.228). Catalysed by lactosylceramide 4-alpha-galactosyltransferase: 111603754, 111603769, 111605531, 111605535, 115483235.
  Hexadecanoic acid <=> Palmitoyl-CoA. ATP + Hexadecanoic acid + CoA <=> AMP + Palmitoyl-CoA + Diphosphate (R01280, EC 6.2.1.3). Catalysed by long-chain-fatty-acid---CoA ligase: 111592261, Acsl (111596998); long-chain-fatty-acid---CoA ligase: 111600415, bgm (111600427).
  Ubiquinone + NADH + H+ => Ubiquinol + NAD+. Ubiquinone + NADH + H+ + 4 H+ <=> Ubiquinol + NAD+ + 4 H+ (R11945, EC 7.1.1.2). Catalysed by NADH-ubiquinone oxidoreductase chain 6: 115483163; NADH dehydrogenase (ubiquinone) Fe-S protein 1: ND-75 (111605605); NADH dehydrogenase (ubiquinone) Fe-S protein 2: ND-49 (111593703), ND-49L (111604801); NADH dehydrogenase (ubiquinone) Fe-S protein 3: ND-30 (111597385); NADH dehydrogenase (ubiquinone) Fe-S protein 7: ND-20 (111595398); NADH dehydrogenase (ubiquinone) Fe-S protein 8: ND-23 (111603435); NADH dehydrogenase (ubiquinone) flavoprotein 1: ND-51 (111596347), ND-51L1 (111597032); NADH dehydrogenase (ubiquinone) flavoprotein 2: ND-24 (111601828), ND-24L (111605186).
  Ubiquinone + Succinate <=> Ubiquinol + Fumarate (R13223, EC 1.3.5.1). Catalysed by succinate dehydrogenase (ubiquinone) flavoprotein subunit: SdhA; succinate dehydrogenase (ubiquinone) iron-sulfur subunit: SdhBL, SdhB.
  D-Ribose 5-phosphate <=> 5-Phospho-alpha-D-ribose 1-diphosphate. ATP + D-Ribose 5-phosphate <=> AMP + 5-Phospho-alpha-D-ribose 1-diphosphate (R01049, EC 2.7.6.1). Catalysed by ribose-phosphate pyrophosphokinase: Prps (111603732).
  (Glc)3 (GlcNAc)2 (Man)9 (PP-Dol)1 + Protein asparagine <=> Dolichyl diphosphate + (Glc)3 (GlcNAc)2 (Man)9 (Asn)1. Protein asparagine + G00008 <=> Dolichyl diphosphate + G00009 (R05976, EC 2.4.99.18). Catalysed by dolichyl-diphosphooligosaccharide---protein glycosyltransferase subunit 4: 111593184; dolichyl-diphosphooligosaccharide---protein glycosyltransferase: Stt3A (111594079), Stt3B (111600814); dolichyl-diphosphooligosaccharide---protein glycosyltransferase subunit 1 (ribophorin I): 111603914; dolichyl-diphosphooligosaccharide---protein glycosyltransferase subunit 2 (ribophorin II): OstDelta (111605354); dolichyl-diphosphooligosaccharide---protein glycosyltransferase subunit DAD1/OST2: Dad1 (111598948); dolichyl-diphosphooligosaccharide---protein glycosyltransferase subunit DDOST/WBP1: Ost48 (111596805).
  ADP + Orthophosphate <=> ATP + H2O. ATP + H2O <=> ADP + Orthophosphate (R00086, EC 3.6.1.15). Catalysed by nucleoside-triphosphatase: 111597459.
  Malonyl-[acyl-carrier protein] + Hexadecanoyl-[acp] <=> 3-Oxostearoyl-[acp]. Hexadecanoyl-[acp] + Malonyl-[acyl-carrier protein] <=> 3-Oxostearoyl-[acp] + Acyl-carrier protein + CO2 (R07762, EC 2.3.1.179, 2.3.1.199). Catalysed by 3-oxoacyl-[acyl-carrier-protein] synthase II: 111594423; elongation of very long chain fatty acids protein 6: Baldspot (111592445).
  Tetradecanoyl-[acp] <=> Tetradecanoic acid. Tetradecanoyl-[acp] + H2O <=> Acyl-carrier protein + Tetradecanoic acid (R08159, EC 3.1.2.14). Catalysed by fatty acid synthase, animal type: FASN3, FASN2, FASN1.
  Hexadecanoyl-[acp] <=> Hexadecanoic acid. Hexadecanoyl-[acp] + H2O <=> Acyl-carrier protein + Hexadecanoic acid (R01706, EC 2.3.1.85). Catalysed by fatty acid synthase, animal type: FASN3, FASN2, FASN1.
  Hexadecanoic acid <=> Palmitoyl-CoA. Palmitoyl-CoA + H2O <=> CoA + Hexadecanoic acid (R01274, EC 3.1.2.22). Catalysed by palmitoyl-protein thioesterase: 111592586, Ppt1 (111603145), 115482925.
  Palmitoyl-CoA + Retinol <=> CoA + Retinyl palmitate (R02367, EC 2.3.1.76). Catalysed by diacylglycerol O-acyltransferase 1: mdy.
  Retinol <=> Retinal. Retinol + NAD+ <=> Retinal + NADH + H+ (R02124, EC 1.1.1.1, 1.1.1.105). Catalysed by alcohol dehydrogenase: 111603879, 115482919, 115482934; S-(hydroxymethyl)glutathione dehydrogenase / alcohol dehydrogenase: Fdh (111603001); all-trans-retinol dehydrogenase (NAD+): Ldsdh1 (111591974), 111595191, 111601867, 111602508.
  Links Retinol and Retinyl ester. Acyl-CoA + Retinol <=> CoA + Retinyl ester (R02366, EC 2.3.1.76). Catalysed by diacylglycerol O-acyltransferase 1: mdy.
  11-cis-Retinol <=> 11-cis-Retinyl palmitate. Palmitoyl-CoA + 11-cis-Retinol <=> CoA + 11-cis-Retinyl palmitate (R08381, EC 2.3.1.76). Catalysed by diacylglycerol O-acyltransferase 1: mdy.
  Retinol <=> Retinal. Retinol + NADP+ <=> Retinal + NADPH + H+ (R08379, EC 1.1.1.300). Catalysed by dehydrogenase/reductase SDR family member 4: Dhrs4 (111601657); retinol dehydrogenase 12: 111602060, 111604180; retinol dehydrogenase 13: 111592933, 111604178, 115483102.
  CoA <=> Acyl-carrier protein. CoA + Apo-[acyl-carrier protein] <=> Adenosine 3',5'-bisphosphate + Acyl-carrier protein (R01625, EC 2.7.8.-). Catalysed by 4'-phosphopantetheinyl transferase: 111605201.
  Malonyl-CoA <=> Very-long-chain 3-oxoacyl-CoA. Very-long-chain acyl-CoA + Malonyl-CoA <=> Very-long-chain 3-oxoacyl-CoA + CO2 + CoA (R10825, EC 2.3.1.199). Catalysed by elongation of very long chain fatty acids protein 6: Baldspot; elongation of very long chain fatty acids protein 1: 111594029; elongation of very long chain fatty acids protein 4: 111592737; elongation of very long chain fatty acids protein 7: 111605434, sit (111605454), 111605475, Elovl7 (111605491), 111605494.
  Acetoacetyl-CoA <=> Acetoacetate. Succinyl-CoA + Acetoacetate <=> Succinate + Acetoacetyl-CoA (R00410, EC 2.8.3.5). Catalysed by 3-oxoacid CoA-transferase: SCOT (111603051).
  Cholesterol <=> 7-Dehydrocholesterol. Cholesterol + Oxygen + NADH + H+ <=> 7-Dehydrocholesterol + NAD+ + 2 H2O (R11007, EC 1.14.19.21). Catalysed by cholesterol 7-desaturase: nvd (111598510).
  Cholesterol <=> 7-Dehydrocholesterol. Cholesterol + Oxygen + NADPH + H+ <=> 7-Dehydrocholesterol + NADP+ + 2 H2O (R11008, EC 1.14.19.21). Catalysed by cholesterol 7-desaturase: nvd.
  Carnosine <=> beta-Alanyl-N(pi)-methyl-L-histidine. S-Adenosyl-L-methionine + Carnosine <=> S-Adenosyl-L-homocysteine + beta-Alanyl-N(pi)-methyl-L-histidine (R02144, EC 2.1.1.22). Catalysed by carnosine N-methyltransferase: 111598126.
  beta-Alanine <=> Carnosine. Carnosine + H2O <=> beta-Alanine + L-Histidine (R01166, EC 3.4.13.18). Catalysed by cytosolic nonspecific dipeptidase: 111599124, 111600877, 115483170, 115483411.
  3-Oxopropanoate <=> beta-Alanine. beta-Alanine + 2-Oxoglutarate <=> 3-Oxopropanoate + L-Glutamate (R00908, EC 2.6.1.19). Catalysed by 4-aminobutyrate aminotransferase / (S)-3-amino-2-methylpropionate transaminase: Gabat.
  Methylmalonate <=> (R)-Methylmalonyl-CoA. Methylmalonate + CoA + ATP <=> (R)-Methylmalonyl-CoA + AMP + Diphosphate (R03383, EC 6.2.1.-). Catalysed by malonyl-CoA/methylmalonyl-CoA synthetase: Acsf3 (111602856).
  Propanoyl-CoA <=> 2-Methylacetoacetyl-CoA. Propanoyl-CoA + Acetyl-CoA <=> CoA + 2-Methylacetoacetyl-CoA (R00927, EC 2.3.1.16). Catalysed by acetyl-CoA acyltransferase 2: yip2; acetyl-CoA acyltransferase: Mtpbeta.
  Propanoyl-CoA <=> Enzyme N6-(S-propyldihydrolipoyl)lysine. Propanoyl-CoA + Enzyme N6-(dihydrolipoyl)lysine <=> CoA + Enzyme N6-(S-propyldihydrolipoyl)lysine (R10998, EC 2.3.1.168). Catalysed by 2-oxoisovalerate dehydrogenase E2 component (dihydrolipoyl transacylase): Dbct.
  L-Glutamate <=> L-Glutamine. L-Glutamine + H2O <=> L-Glutamate + Ammonia (R00256, EC 3.5.1.2, 6.3.5.5). Catalysed by glutaminase: GLS (111605230); carbamoyl-phosphate synthase / aspartate carbamoyltransferase / dihydroorotase: rudimentary.
  2-Oxoglutaramate <=> 2-Oxoglutarate. 2-Oxoglutaramate + H2O <=> 2-Oxoglutarate + Ammonia (R00269, EC 3.5.1.3). Catalysed by omega-amidase: 111595711, 111595720, 111602607.
  2-Oxoglutarate <=> L-Glutamate. 2 L-Glutamate + NAD+ <=> L-Glutamine + 2-Oxoglutarate + NADH + H+ (R00093, EC 1.4.1.14). Catalysed by glutamate synthase (NADH): 111605684.
  L-Glutamate <=> (S)-1-Pyrroline-5-carboxylate. (S)-1-Pyrroline-5-carboxylate + NAD+ + 2 H2O <=> L-Glutamate + NADH + H+ (R00707, EC 1.2.1.88). Catalysed by 1-pyrroline-5-carboxylate dehydrogenase: P5CDh1, P5CDh2.
  2-Oxoglutarate <=> L-Glutamate. L-Glutamate + NAD+ + H2O <=> 2-Oxoglutarate + Ammonia + NADH + H+ (R00243, EC 1.4.1.3). Catalysed by glutamate dehydrogenase (NAD(P)+): 111596601, 111596602, Gdh.
  Glycine + 2-Oxoglutarate <=> Glyoxylate + L-Glutamate. Glycine + H2O + Oxygen <=> Glyoxylate + Ammonia + Hydrogen peroxide (R00366, EC 1.4.3.3). Catalysed by D-amino-acid oxidase: Daao2 (111597755).
  Glyoxylate <=> Glycolate. Glycolate + NADP+ <=> Glyoxylate + NADPH + H+ (R00465, EC 1.1.1.79). Catalysed by glyoxylate/hydroxypyruvate reductase: 111596068, 111596101, 111598593.
  (4R)-4-Hydroxy-2-oxoglutarate <=> L-erythro-4-Hydroxyglutamate. L-erythro-4-Hydroxyglutamate + 2-Oxoglutarate <=> (4R)-4-Hydroxy-2-oxoglutarate + L-Glutamate (R05052, EC 2.6.1.1). Catalysed by aspartate aminotransferase, cytoplasmic: 111597346, Got1, 111605092; aspartate aminotransferase, mitochondrial: Got2.
